One subsystem of Gut microbiome atlas model msp_1639, a genome-scale metabolic model of Desulfovibrio sp. An276 (metagenomic species pangenome msp_1639): 9 reactions.
The model file names no subsystems; reactions are grouped by the subsystem or pathway that their identifiers have in BiGG, VMH, KEGG or MetaCyc, so a group may be only a fragment of its pathway.

reaction | equation | compartment | EC | gene rule | PMID
(S)-Malate:NADP+ oxidoreductase(oxaloacetate-decarboxylating) | NAD + L-Malate ⇌ NADH + CO2 + Pyruvate | cytosol | 1.1.1.38, 1.1.1.39, 1.1.1.40, 4.1.1.3 | - | -
ATP:pyruvate,water phosphotransferase | H2O + ATP + Pyruvate → Phosphate + AMP + Phosphoenolpyruvate + H+ | cytosol | 2.7.9.2 | - | -
NTP:pyruvate O2-phosphotransferase | Phosphoenolpyruvate + NDP → Pyruvate + NTP | cytosol | 2.7.1.40 | - | -
Acetyl-CoA:formate C-acetyltransferase | CoA + Pyruvate → Acetyl-CoA + Formate | cytosol | 2.3.1.54 | - | -
(S)-Malate:NADP+ oxidoreductase(oxaloacetate-decarboxylating) | NADP + L-Malate ⇌ NADPH + CO2 + Pyruvate | cytosol | 1.1.1.38, 1.1.1.39, 1.1.1.40, 4.1.1.3 | - | -
Acetyl adenylate:CoA ligase (AMP-forming) | CoA + Acetyl adenylate → AMP + Acetyl-CoA | cytosol | 6.2.1.1 | - | -
Acetate:CoA ligase (AMP-forming) | PPi + Acetyl adenylate → ATP + Acetate + H+ | cytosol | 6.2.1.1 | - | -
S-(2-Hydroxyacyl)glutathione hydrolase | H2O + (R)-S-Lactoylglutathione → GSH + H+ + D-Lactate | cytosol | 3.1.2.6 | - | -
(R)-Lactate:ferricytochrome-c 2-oxidoreductase | 2 Cytochrome c3+ + D-Lactate → Pyruvate + 2 H+ + 2 Cytochrome c2+ | cytosol | 1.1.2.4, 1.1.2.5 | - | -

Subsystem: Pyruvate metabolism